One subsystem of SRR9220394.asm1 (Gibbons-Lab/2021_microbiome_course_data), a genome-scale metabolic model of an organism or community that the file does not name: 3 reactions and 6 genes.
The model file names no subsystems; reactions are grouped by the subsystem or pathway that their identifiers have in BiGG, VMH, KEGG or MetaCyc, so a group may be only a fragment of its pathway.

- D-Glyceraldehyde + H+ + NADPH <-> Glycerol + NADP+ in the cytosol. Alcohol dehydrogenase  glycerol  NADP (EC 1.1.1.2, 1.1.1.21, 1.1.1.372, 1.1.1.72), encoded by k141_175_117 or k141_209_25 or k141_318_31 or k141_328_11.
- ATP + Dihydroxyacetone -> ADP + Dihydroxyacetone phosphate + H+ in the cytosol. Dihydroxyacetone kinase (EC 2.7.1.29), encoded by k141_947_13.
- D-Glyceraldehyde + H2O + NAD+ -> (R)-Glycerate + 2 H+ + NADH in the cytosol. D-Glyceraldehyde dehydrogenase (EC 1.2.1.3), encoded by k141_860_20.

Subsystem: Glycerolipid metabolism